# Cardiolipin Biosynthesis CL(i-13:0/i-22:0/i-13:0/a-25:0)[rac] (SMP0491368)

Organism: Homo sapiens
Category: Metabolite Pathway / Metabolic

## Description
Cardiolipin (CL) is an important component of the inner mitochondrial membrane where it constitutes about 20% of the total lipid composition. It is essential for the optimal function of numerous enzymes that are involved in mitochondrial energy metabolism (Wikipedia). Cardiolipin biosynthesis occurs mainly in the mitochondria, but there also exists an alternative synthesis route for CDP-diacylglycerol that takes place in the endoplasmic reticulum. This second route may supplement this pathway. All membrane-localized enzymes are coloured dark green in the image. First, dihydroxyacetone phosphate (or glycerone phosphate) from glycolysis is used by the cytosolic enzyme glycerol-3-phosphate dehydrogenase [NAD(+)] to synthesize sn-glycerol 3-phosphate. Second, the mitochondrial outer membrane enzyme glycerol-3-phosphate acyltransferase esterifies an acyl-group to the sn-1 position of sn-glycerol 3-phosphate to form 1-acyl-sn-glycerol 3-phosphate (lysophosphatidic acid or LPA). Third, the enzyme 1-acyl-sn-glycerol-3-phosphate acyltransferase converts LPA into phosphatidic acid (PA or 1,2-diacyl-sn-glycerol 3-phosphate) by esterifying an acyl-group to the sn-2 position of the glycerol backbone. PA is then transferred to the inner mitochondrial membrane to continue cardiolipin synthesis. Fourth, magnesium-dependent phosphatidate cytidylyltransferase catalyzes the conversion of PA into CDP-diacylglycerol. Fifth, CDP-diacylglycerol--glycerol-3-phosphate 3-phosphatidyltransferase synthesizes phosphatidylglycerophosphate (PGP). Sixth, phosphatidylglycerophosphatase and protein-tyrosine phosphatase dephosphorylates PGP to form phosphatidylglycerol (PG). Last, cardiolipin synthase catalyzes the synthesis of cardiolipin by transferring a phosphatidyl group from a second CDP-diacylglycerol to PG. It requires a divalent metal cation cofactor.

## Reactions among these elements
1. Dihydroxyacetone phosphate + NADH => Glycerol 3-phosphate + NAD; catalysed by Glycerol-3-phosphate dehydrogenase [NAD(+)], cytoplasmic (GPD1)
2. Isotridecanoyl-CoA + Glycerol 3-phosphate => Coenzyme A + LysoPA(i-13:0/0:0); catalysed by Glycerol-3-phosphate acyltransferase (GPAM)
3. LysoPA(i-13:0/0:0) + Isodocosanoyl-CoA => PA(i-13:0/i-22:0) + Coenzyme A; catalysed by 1-Acyl-sn-glycerol-3-phosphate acyltransferase epsilon (AGPAT5)
4. Cytidine triphosphate + PA(i-13:0/i-22:0) => Pyrophosphate + CDP-DG(i-13:0/i-22:0); catalysed by Phosphatidate cytidylyltransferase 2 (CDS2)
5. CDP-DG(i-13:0/i-22:0) + Glycerol 3-phosphate => PGP(i-13:0/i-22:0) + Cytidine monophosphate; catalysed by CDP-diacylglycerol--glycerol-3-phosphate 3-phosphatidyltransferase, mitochondrial (PGS1)

## Proteins
Glycerol-3-phosphate dehydrogenase [NAD(+)], cytoplasmic (GPD1, P21695); 1-Acyl-sn-glycerol-3-phosphate acyltransferase epsilon (AGPAT5, Q9NUQ2); Phosphatidate cytidylyltransferase 2 (CDS2, O95674); CDP-diacylglycerol--glycerol-3-phosphate 3-phosphatidyltransferase, mitochondrial (PGS1, Q32NB8); Phosphatidylglycerophosphatase and protein-tyrosine phosphatase 1 (PTPMT1, Q8WUK0); Cardiolipin synthase (CRLS1, Q9UJA2); Glycerol-3-phosphate acyltransferase

## Genes in the diagram
GPAM

## Metabolites
CDP-DG(i-13:0/a-25:0); CDP-DG(i-13:0/i-22:0); Coenzyme A; Cytidine monophosphate; Cytidine triphosphate; Dihydroxyacetone phosphate; Glycerol 3-phosphate; Hydrogen Ion; Isodocosanoyl-CoA; Isotridecanoyl-CoA; LysoPA(i-13:0/0:0); NAD; NADH; PA(i-13:0/i-22:0); PG(16:0/16:0); PGP(i-13:0/i-22:0); Phosphate; Pyrophosphate; Water

## References
PMID 16678169, PMID 21173190, PMID 22409430, PMID 18238778, PMID 24549054, PMID 7772607, PMID 14702039, PMID 17974005